One subsystem of BOFsensitivity_PA (jdtibochab/sensitivityAnalysis), a genome-scale metabolic model of an organism or community that the file does not name: 3 reactions and 1 gene.

1. glutamate---ammonia ligase, mitochondria, EC 6.3.1.2
   ATP + L-Glutamate + Ammonium => ADP + L-Glutamine + H+ + Phosphate  (mitochondrion)
   Genes: maker_Scaffold_352-augustus-gene-0.92

2. glutamate---ammonia ligase, chloroplast, EC 6.3.1.2
   ATP + L-Glutamate + Ammonium => ADP + L-Glutamine + H+ + Phosphate  (chloroplast)
   Genes: maker_Scaffold_352-augustus-gene-0.92

3. glutamate synthase (NADH), EC 1.4.1.14
   2-Oxoglutarate + L-Glutamine + H+ + NADH => 2 L-Glutamate + NAD+  (chloroplast)

Subsystem: Glutamate metabolism;Nitrogen metabolism